One subsystem of SRR9206106.asm1 (Gibbons-Lab/2021_microbiome_course_data), a genome-scale metabolic model of an organism or community that the file does not name: 8 reactions and 2 genes.
The model file names no subsystems; reactions are grouped by the subsystem or pathway that their identifiers have in BiGG, VMH, KEGG or MetaCyc, so a group may be only a fragment of its pathway.

reaction | equation | compartment | EC | gene rule | PMID
Carboxymycobactin secretion  to periplasm | Carboxymycobactin T (R=8 carbon, final carbon is carboxyl group) [cytosol] + H+ [periplasm] → Carboxymycobactin T (R=8 carbon, final carbon is carboxyl group) [periplasm] + H+ [cytosol] | several | - | - | -
Carboxymycobactin secretion  to extracellular | Carboxymycobactin T (R=8 carbon, final carbon is carboxyl group) [periplasm] + H+ [periplasm] → Carboxymycobactin T (R=8 carbon, final carbon is carboxyl group) [extracellular space] + H+ [cytosol] | several | - | - | -
Iron transport from ferric dicitrate via ABC system  periplasm | ATP [cytosol] + Fe(III)dicitrate [periplasm] + H2O [cytosol] → ADP [cytosol] + Fe(III)dicitrate [cytosol] + H+ [cytosol] + Phosphate [cytosol] | several | - | k141_25_105 | -
Ferric dicitrate chelation | 2 Citrate + Iron (Fe3+) ⇌ Fe(III)dicitrate | cytosol | - | none (spontaneous) | -
Ferrypioverdine  Pputida specific  Ton dependent transport | Ferrypyoverdine P putida KT2440 specific [extracellular space] + H+ [periplasm] → Ferrypyoverdine P putida KT2440 specific [periplasm] + H+ [cytosol] | several | - | - | -
Ferrypyoverdine  dissociation reduction  Pputida specific | 2 Ferrypyoverdine P putida KT2440 specific + Reduced pyrroloquinoline-quinone ⇌ 2 Fe2+ + 2 H+ + Pyrroloquinoline-quinone + 2 Pyoverdine P putida specific | periplasm | - | - | -
Pyoverdine export system | ATP [cytosol] + H2O [cytosol] + Pyoverdine P putida specific [periplasm] → ADP [cytosol] + H+ [cytosol] + Phosphate [cytosol] + Pyoverdine P putida specific [extracellular space] | several | - | k141_57_8 | -
Ferripyoverdine complex formation  P putida KT2440 specific | Iron (Fe3+) + Pyoverdine P putida specific ⇌ Ferrypyoverdine P putida KT2440 specific | extracellular space | - | none (spontaneous) | -

Genes: k141_25_105, k141_57_8

Subsystem: Iron uptake and metabolism